4 hydroxyphenylacetate catabolism in an organism or community that the file does not name
Subsystem of SRR9205996.asm1 (Gibbons-Lab/2021_microbiome_course_data), a genome-scale metabolic model of an organism or community that the file does not name. It holds 5 reactions and 1 gene.
The model file names no subsystems; reactions are grouped by the subsystem or pathway that their identifiers have in BiGG, VMH, KEGG or MetaCyc, so a group may be only a fragment of its pathway.

- 4-Hydroxyphenylacetate + H+ + NADH + O2 => 3-4-Dihydroxyphenylacetate + H2O + NAD+ in the cytosol. 4 hydroxyphenylacetate 3 monooxygenase nadh (EC 1.14.14.9), no gene assigned. MetaNetX MNXR95019.
- 3-4-Dihydroxyphenylacetate + O2 => 2-Hydroxy-5-carboxymethylmuconate-Semialdehyde + H+ in the cytosol. 3 4 dihydroxyphenylacetate 2 3 dioxygenase (EC 1.13.11.15), no gene assigned. Rhea 15633, 15634; KEGG R03303; MetaNetX MNXR94835.
- 2-Hydroxy-5-carboxymethylmuconate-Semialdehyde + H2O + NAD+ => 5-Carboxymethyl-2-hydroxymuconate + 2 H+ + NADH in the cytosol. 4 carboxy 2 hydroxymuconate 6 semialdehyde dehydrogenase (EC 1.1.1.312, 1.2.1.60), no gene assigned. Rhea 15681, 15682; KEGG R04418; MetaNetX MNXR94997.
- 5-Carboxymethyl-2-hydroxymuconate => 5-Carboxy-2-oxohept-3-enedioate in the cytosol. 5 carboxymethyl 2 hydroxymuconate delta isomerase (EC 5.3.3.10), no gene assigned. KEGG R04379; MetaNetX MNXR142618.
- 5-Carboxy-2-oxohept-3-enedioate + H+ => 2-Hydroxyhepta-2-4-dienedioate + CO2 in the cytosol. 5 carboxy 2 oxohept 3 enedioate decarboxylation, encoded by k141_38_33. MetaNetX MNXR142617.